A KEGG organism pathway
Organism: Pseudomonas donghuensis (Prokaryotes > Bacteria > other Gammaproteobacteria > Pseudomonas) (part 3 of 3)
Derived from the reference map by orthology, which does not show that the pathway is active here.

## Further reactions
* ADP <=> ATP. ATP + NDP <=> ADP + Nucleoside triphosphate (R00331, EC 2.7.4.6). Catalysed by nucleoside-diphosphate kinase: ndk (BV82_0260).
* L-Glutamate 5-semialdehyde <=> L-Glutamyl 5-phosphate. L-Glutamate 5-semialdehyde + Orthophosphate + NADP+ <=> L-Glutamyl 5-phosphate + NADPH + H+ (R03313, EC 1.2.1.41). Catalysed by glutamate-5-semialdehyde dehydrogenase: BV82_4939.
* N-Acetyl-L-glutamate 5-semialdehyde <=> N-Acetyl-L-glutamate 5-phosphate. N-Acetyl-L-glutamate 5-semialdehyde + Orthophosphate + NADP+ <=> N-Acetyl-L-glutamate 5-phosphate + NADPH + H+ (R03443, EC 1.2.1.38). Catalysed by N-acetyl-gamma-glutamyl-phosphate reductase: BV82_1941, argC (BV82_3536).
* L-Ornithine <=> Putrescine. L-Ornithine <=> Putrescine + CO2 (R00670, EC 4.1.1.17). Catalysed by ornithine decarboxylase: BV82_0277.
* L-Ornithine <=> L-Proline. L-Ornithine <=> L-Proline + Ammonia (R00671, EC 4.3.1.12). Catalysed by ornithine cyclodeaminase: BV82_1074.
* sn-Glycerol 3-phosphate <=> Glycerone phosphate. sn-Glycerol 3-phosphate + NAD+ <=> Glycerone phosphate + NADH + H+ (R00842, EC 1.1.1.94). Catalysed by glycerol-3-phosphate dehydrogenase (NAD(P)+): BV82_1060.
* sn-Glycerol 3-phosphate <=> Glycerone phosphate. sn-Glycerol 3-phosphate + NADP+ <=> Glycerone phosphate + NADPH + H+ (R00844, EC 1.1.1.94). Catalysed by glycerol-3-phosphate dehydrogenase (NAD(P)+): BV82_1060.
* sn-Glycerol 3-phosphate <=> Glycerone phosphate. sn-Glycerol 3-phosphate + FAD <=> Glycerone phosphate + FADH2 (R00848, EC 1.1.5.3). Catalysed by glycerol-3-phosphate dehydrogenase: glpD (BV82_4429).
* sn-Glycerol 3-phosphate <=> 1-Acyl-sn-glycerol 3-phosphate. sn-Glycerol 3-phosphate + Acyl-CoA <=> 1-Acyl-sn-glycerol 3-phosphate + CoA (R00851, EC 2.3.1.15). Catalysed by glycerol-3-phosphate O-acyltransferase: plsB (BV82_0514).
* sn-Glycerol 3-phosphate <=> 1-Acyl-sn-glycerol 3-phosphate. Acyl phosphate + sn-Glycerol 3-phosphate <=> 1-Acyl-sn-glycerol 3-phosphate + Orthophosphate (R12241, EC 2.3.1.275). Catalysed by acyl phosphate:glycerol-3-phosphate acyltransferase: plsY (BV82_1899).
* D-Ribulose 5-phosphate <=> D-Xylulose 5-phosphate (R01529, EC 5.1.3.1). Catalysed by ribulose-phosphate 3-epimerase: rpe (BV82_1923), rpe (BV82_5038).
* 2-Polyprenyl-6-methoxyphenol <=> 2-Polyprenyl-6-methoxy-1,4-benzoquinone. 2-Polyprenyl-6-methoxyphenol + Oxygen <=> 2-Polyprenyl-6-methoxy-1,4-benzoquinone + H2O (R08773, EC 1.14.13.-). Catalysed by 2-octaprenyl-6-methoxyphenol hydroxylase: ubiH.
* 2-Polyprenyl-6-methoxy-1,4-benzoquinone <=> 2-Polyprenyl-3-methyl-6-methoxy-1,4-benzoquinone. 2-Polyprenyl-6-methoxy-1,4-benzoquinone + S-Adenosyl-L-methionine <=> 2-Polyprenyl-3-methyl-6-methoxy-1,4-benzoquinone + S-Adenosyl-L-homocysteine (R08774). Catalysed by demethylmenaquinone methyltransferase / 2-methoxy-6-polyprenyl-1,4-benzoquinol methylase: ubiE.
* 2-Polyprenyl-3-methyl-6-methoxy-1,4-benzoquinone <=> 2-Polyprenyl-3-methyl-5-hydroxy-6-methoxy-1,4-benzoquinone. 2-Polyprenyl-3-methyl-6-methoxy-1,4-benzoquinone + Reduced acceptor + Oxygen <=> 2-Polyprenyl-3-methyl-5-hydroxy-6-methoxy-1,4-benzoquinone + Acceptor + H2O (R08775, EC 1.14.13.-). Catalysed by 3-demethoxyubiquinol 3-hydroxylase: coq7.
* D-Fructose 1,6-bisphosphate <=> Glycerone phosphate + D-Glyceraldehyde 3-phosphate (R01068, EC 4.1.2.13). Catalysed by fructose-bisphosphate aldolase, class II: fba (BV82_2707).
* D-Glyceraldehyde 3-phosphate <=> Glycerone phosphate (R01015, EC 5.3.1.1). Catalysed by triosephosphate isomerase (TIM): BV82_4854.
* D-Glyceraldehyde 3-phosphate <=> 3-Phospho-D-glyceroyl phosphate. D-Glyceraldehyde 3-phosphate + Orthophosphate + NAD+ <=> 3-Phospho-D-glyceroyl phosphate + NADH + H+ (R01061, EC 1.2.1.12). Catalysed by glyceraldehyde 3-phosphate dehydrogenase (phosphorylating): gap (BV82_0382), BV82_3896.
* D-Glyceraldehyde 3-phosphate + D-Fructose 6-phosphate <=> D-Erythrose 4-phosphate + D-Xylulose 5-phosphate. D-Fructose 6-phosphate + D-Glyceraldehyde 3-phosphate <=> D-Erythrose 4-phosphate + D-Xylulose 5-phosphate (R01067, EC 2.2.1.1). Catalysed by transketolase: tkt (BV82_2702).
* D-Glyceraldehyde 3-phosphate + Sedoheptulose 7-phosphate <=> D-Xylulose 5-phosphate + D-Ribose 5-phosphate. Sedoheptulose 7-phosphate + D-Glyceraldehyde 3-phosphate <=> D-Ribose 5-phosphate + D-Xylulose 5-phosphate (R01641, EC 2.2.1.1). Catalysed by transketolase: tkt.
* D-Ribose 5-phosphate <=> 5-Phospho-alpha-D-ribose 1-diphosphate. ATP + D-Ribose 5-phosphate <=> AMP + 5-Phospho-alpha-D-ribose 1-diphosphate (R01049, EC 2.7.6.1). Catalysed by ribose-phosphate pyrophosphokinase: BV82_0107.
* D-Ribose 5-phosphate <=> D-Ribulose 5-phosphate (R01056, EC 5.3.1.6). Catalysed by ribose 5-phosphate isomerase A: rpiA (BV82_2484).
* D-Glyceraldehyde 3-phosphate + Sedoheptulose 7-phosphate <=> D-Erythrose 4-phosphate + D-Fructose 6-phosphate. Sedoheptulose 7-phosphate + D-Glyceraldehyde 3-phosphate <=> D-Erythrose 4-phosphate + D-Fructose 6-phosphate (R08575, EC 2.2.1.2). Catalysed by transaldolase: tal (BV82_3877).
* D-Fructose 6-phosphate <=> D-Fructose 1,6-bisphosphate. D-Fructose 1,6-bisphosphate + H2O <=> D-Fructose 6-phosphate + Orthophosphate (R00762, EC 3.1.3.11). Catalysed by fructose-1,6-bisphosphatase I: BV82_2624.
* 2-Oxoadipate <=> Glutaryl-CoA. 2-Oxoadipate + CoA + NAD+ <=> Glutaryl-CoA + CO2 + NADH + H+ (R01933, EC 1.2.1.-). Catalysed by dihydrolipoyl dehydrogenase: lpdA; 2-oxoglutarate dehydrogenase E2 component (dihydrolipoamide succinyltransferase): odhB.
* Glutaryl-CoA <=> Crotonoyl-CoA. Glutaryl-CoA + Electron-transferring flavoprotein <=> Crotonoyl-CoA + Reduced electron-transferring flavoprotein + CO2 (R02488, EC 1.3.8.6). Catalysed by glutaryl-CoA dehydrogenase: BV82_2403.
* Indole <=> L-Tryptophan. L-Serine + Indole <=> L-Tryptophan + H2O (R00674, EC 4.2.1.20). Catalysed by tryptophan synthase alpha chain: trpA; tryptophan synthase beta chain: trpB.
* Shikimate <=> 3-Dehydroshikimate. Shikimate + PQQ <=> 3-Dehydroshikimate + PQQH2 (R02415, EC 1.1.5.8). Catalysed by quinate dehydrogenase (quinone): BV82_3572.
* L-Arginine <=> L-Citrulline. L-Arginine + H2O <=> L-Citrulline + Ammonia (R00552, EC 3.5.3.6). Catalysed by arginine deiminase: arcA (BV82_0372).
* L-Arginine <=> Agmatine. L-Arginine <=> Agmatine + CO2 (R00566, EC 4.1.1.19). Catalysed by arginine decarboxylase: BV82_1116; arginine decarboxylase: speA (BV82_2875).
* Agmatine <=> Putrescine. Agmatine + H2O <=> Putrescine + Urea (R01157, EC 3.5.3.11). Catalysed by agmatinase: speB (BV82_1184).
* Agmatine <=> N-Carbamoylputrescine. Agmatine + H2O <=> N-Carbamoylputrescine + Ammonia (R01416, EC 3.5.3.12). Catalysed by agmatine deiminase: BV82_1339, BV82_1342, aguA (BV82_1712).
* Prephenate <=> 3-(4-Hydroxyphenyl)pyruvate. Prephenate + NAD+ <=> 3-(4-Hydroxyphenyl)pyruvate + CO2 + NADH + H+ (R01728, EC 1.3.1.12). Catalysed by cyclohexadieny/prephenate dehydrogenase / 3-phosphoshikimate 1-carboxyvinyltransferase: BV82_4177.
* Isocitrate <=> Oxalosuccinate. Isocitrate + NADP+ <=> Oxalosuccinate + NADPH + H+ (R01899, EC 1.1.1.42). Catalysed by isocitrate dehydrogenase: BV82_1246, icd (BV82_1248).
* Oxalosuccinate <=> 2-Oxoglutarate. Oxalosuccinate <=> 2-Oxoglutarate + CO2 (R00268, EC 1.1.1.42). Catalysed by isocitrate dehydrogenase: BV82_1246, icd.
* (S)-Malate <=> Oxaloacetate. (S)-Malate + Quinone <=> Oxaloacetate + Hydroquinone (R00361, EC 1.1.5.4). Catalysed by malate dehydrogenase (quinone): mqo (BV82_0130), mqo (BV82_3928).
* (S)-Malate <=> Fumarate. (S)-Malate <=> Fumarate + H2O (R01082, EC 4.2.1.2). Catalysed by fumarate hydratase, class I: BV82_4581; fumarate hydratase, class II: BV82_0324, BV82_4193.
* D-Glucose 1-phosphate <=> alpha-D-Glucose 6-phosphate (R00959, EC 5.4.2.2). Catalysed by phosphoglucomutase: BV82_5030; phosphomannomutase / phosphoglucomutase: BV82_2172.
* alpha-D-Glucose 6-phosphate <=> beta-D-Glucose 6-phosphate (R02739, EC 5.1.3.15, 5.3.1.9). Catalysed by glucose-6-phosphate 1-epimerase: BV82_2222; glucose-6-phosphate isomerase: pgi (BV82_4837).
* beta-D-Glucose 6-phosphate <=> D-Glucono-1,5-lactone 6-phosphate. beta-D-Glucose 6-phosphate + NADP+ <=> D-Glucono-1,5-lactone 6-phosphate + NADPH + H+ (R02736, EC 1.1.1.363, 1.1.1.49). Catalysed by glucose-6-phosphate 1-dehydrogenase: zwf (BV82_0394), BV82_2111, BV82_2242.
* D-Glucono-1,5-lactone 6-phosphate <=> 6-Phospho-D-gluconate. D-Glucono-1,5-lactone 6-phosphate + H2O <=> 6-Phospho-D-gluconate (R02035, EC 3.1.1.31). Catalysed by 6-phosphogluconolactonase: pgl (BV82_0395); 6-phosphogluconolactonase: BV82_3989.
* 6-Phospho-D-gluconate <=> D-Ribulose 5-phosphate. 6-Phospho-D-gluconate + NADP+ <=> D-Ribulose 5-phosphate + CO2 + NADPH + H+ (R01528, EC 1.1.1.44). Catalysed by 6-phosphogluconate dehydrogenase: gnd (BV82_2112).
* 6-Phospho-D-gluconate <=> D-Ribulose 5-phosphate. 6-Phospho-D-gluconate + NAD+ <=> D-Ribulose 5-phosphate + CO2 + NADH + H+ (R10221, EC 1.1.1.343). Catalysed by 6-phosphogluconate dehydrogenase: gnd.
* beta-D-Glucose 6-phosphate <=> D-Glucono-1,5-lactone 6-phosphate. beta-D-Glucose 6-phosphate + NAD+ <=> D-Glucono-1,5-lactone 6-phosphate + NADH + H+ (R10907, EC 1.1.1.363). Catalysed by glucose-6-phosphate 1-dehydrogenase: zwf, BV82_2111, BV82_2242.
* alpha-D-Glucose 6-phosphate <=> beta-D-Fructose 6-phosphate (R02740, EC 5.3.1.9). Catalysed by glucose-6-phosphate isomerase: pgi.
* alpha-D-Glucose 6-phosphate <=> D-Fructose 6-phosphate (R13199, EC 5.3.1.9). Catalysed by glucose-6-phosphate isomerase: pgi.
* D-Glucose 1-phosphate <=> D-Glucose 6-phosphate (R08639, EC 5.4.2.2). Catalysed by phosphoglucomutase: BV82_5030; phosphomannomutase / phosphoglucomutase: BV82_2172.
* D-Glucose 6-phosphate <=> D-Glucose. ATP + D-Glucose <=> ADP + D-Glucose 6-phosphate (R00299, EC 2.7.1.2). Catalysed by glucokinase: BV82_0384.
* D-Gluconic acid <=> 6-Phospho-D-gluconate. ATP + D-Gluconic acid <=> ADP + 6-Phospho-D-gluconate (R01737, EC 2.7.1.12). Catalysed by gluconokinase: BV82_5071.
* D-Glucose <=> D-Glucono-1,5-lactone. D-Glucose + Ubiquinone <=> D-Glucono-1,5-lactone + Ubiquinol (R06620, EC 1.1.5.2). Catalysed by quinoprotein glucose dehydrogenase: BV82_4458.
* D-Glucose 6-phosphate <=> D-Fructose 6-phosphate (R00771, EC 5.3.1.9). Catalysed by glucose-6-phosphate isomerase: pgi.
* 1D-myo-Inositol 3-phosphate <=> myo-Inositol. 1D-myo-Inositol 3-phosphate + H2O <=> myo-Inositol + Orthophosphate (R01187, EC 3.1.3.25). Catalysed by myo-inositol-1(or 4)-monophosphatase: BV82_0249.
* Starch <=> D-Glucose 1-phosphate. Starch + Orthophosphate <=> Amylose + D-Glucose 1-phosphate (R02111, EC 2.4.1.1). Catalysed by glycogen phosphorylase: BV82_2623; 4-alpha-glucanotransferase: malQ (BV82_2116).
* Starch <=> Maltose + Dextrin. Starch <=> Dextrin + Maltose (R02112, EC 3.2.1.1). Catalysed by maltose alpha-D-glucosyltransferase / alpha-amylase: treS (BV82_2124).
* Maltodextrin <=> Maltose. Maltodextrin + H2O <=> Maltose (R11262, EC 3.2.1.1). Catalysed by maltose alpha-D-glucosyltransferase / alpha-amylase: treS.
* L-Homoserine <=> O-Succinyl-L-homoserine. Succinyl-CoA + L-Homoserine <=> CoA + O-Succinyl-L-homoserine (R01777, EC 2.3.1.46). Catalysed by homoserine O-acetyltransferase/O-succinyltransferase: BV82_2546.
* Succinate <=> Succinyl-CoA. ATP + Succinate + CoA <=> ADP + Orthophosphate + Succinyl-CoA (R00405, EC 6.2.1.5). Catalysed by succinyl-CoA synthetase alpha subunit: sucD (BV82_1044); succinyl-CoA synthetase beta subunit: sucC (BV82_1043).
* Succinate <=> Fumarate. Quinone + Succinate <=> Hydroquinone + Fumarate (R02164, EC 1.3.5.1). Catalysed by succinate dehydrogenase flavoprotein subunit: BV82_1038; succinate dehydrogenase iron-sulfur subunit: BV82_1039; succinate dehydrogenase cytochrome b subunit: sdhC (BV82_1036); succinate dehydrogenase membrane anchor subunit: sdhD (BV82_1037).
* Succinate <=> Succinyl-CoA. Succinyl-CoA + Acetate <=> Acetyl-CoA + Succinate (R10343, EC 2.8.3.18). Catalysed by succinyl-CoA:acetate CoA-transferase: BV82_2398.
* L-Threonine <=> Glycine. L-Threonine <=> Glycine + Acetaldehyde (R00751, EC 4.1.2.48). Catalysed by threonine aldolase: BV82_1814.
* L-Threonine <=> 2-Oxobutanoate. L-Threonine <=> 2-Oxobutanoate + Ammonia (R00996, EC 4.3.1.19). Catalysed by threonine dehydratase: BV82_0712, ilvA; L-serine/L-threonine ammonia-lyase: BV82_2966.
* Links Echinenone and 3'-Hydroxyechinenone. Echinenone + 2 Reduced ferredoxin + H+ + Oxygen <=> 3'-Hydroxyechinenone + 2 Oxidized ferredoxin + H2O (R07561, EC 1.14.15.24). Catalysed by beta-carotene 3-hydroxylase: BV82_2968.
* Links 3'-Hydroxyechinenone and Adonixanthin. 3'-Hydroxyechinenone + 2 Reduced ferredoxin + H+ + Oxygen <=> Adonixanthin + 2 Oxidized ferredoxin + H2O (R07569, EC 1.14.15.24). Catalysed by beta-carotene 3-hydroxylase: BV82_2968.
* Echinenone <=> 3-Hydroxyechinenone. Echinenone + 2 Reduced ferredoxin + H+ + Oxygen <=> 3-Hydroxyechinenone + 2 Oxidized ferredoxin + H2O (R07562, EC 1.14.15.24). Catalysed by beta-carotene 3-hydroxylase: BV82_2968.
* 3-Hydroxyechinenone <=> Adonixanthin. 3-Hydroxyechinenone + 2 Reduced ferredoxin + H+ + Oxygen <=> Adonixanthin + 2 Oxidized ferredoxin + H2O (R07570, EC 1.14.15.24). Catalysed by beta-carotene 3-hydroxylase: BV82_2968.
* Penicillin <=> 6-Aminopenicillanate. Penicillin + H2O <=> Carboxylate + 6-Aminopenicillanate (R02170, EC 3.5.1.11). Catalysed by penicillin G amidase: BV82_2470, BV82_3962.
* Fe-coproporphyrin III <=> Coproporphyrin III. Fe-coproporphyrin III + 2 H+ <=> Coproporphyrin III + Fe2+ (R11329, EC 4.99.1.9). Catalysed by protoporphyrin/coproporphyrin ferrochelatase: hemH.
* Aminofructose 6-phosphate <=> Iminoerythrose 4-phosphate. Aminofructose 6-phosphate + D-Ribose 5-phosphate <=> Iminoerythrose 4-phosphate + Sedoheptulose 7-phosphate (R06590, EC 2.2.1.1). Catalysed by transketolase: tkt.
* AMP <=> ADP. ATP + AMP <=> 2 ADP (R00127, EC 2.7.4.3). Catalysed by adenylate kinase: adk (BV82_0501).
* IMP <=> 1-(5'-Phosphoribosyl)-5-formamido-4-imidazolecarboxamide. IMP + H2O <=> 1-(5'-Phosphoribosyl)-5-formamido-4-imidazolecarboxamide (R01127, EC 3.5.4.10). Catalysed by phosphoribosylaminoimidazolecarboxamide formyltransferase / IMP cyclohydrolase: purH (BV82_2854).
* IMP <=> Xanthosine 5'-phosphate. IMP + NAD+ + H2O <=> Xanthosine 5'-phosphate + NADH + H+ (R01130, EC 1.1.1.205). Catalysed by IMP dehydrogenase: guaB (BV82_0408).
* Xanthosine 5'-phosphate <=> Xanthine. Xanthosine 5'-phosphate + Diphosphate <=> Xanthine + 5-Phospho-alpha-D-ribose 1-diphosphate (R02142, EC 2.4.2.22, 2.4.2.8). Catalysed by hypoxanthine phosphoribosyltransferase: BV82_0127; xanthine phosphoribosyltransferase: BV82_2147.
* Xanthosine 5'-phosphate <=> Xanthosine. Xanthosine 5'-phosphate + H2O <=> Xanthosine + Orthophosphate (R02719, EC 3.1.3.5). Catalysed by 5'-nucleotidase: BV82_3827; 5'/3'-nucleotidase: surE (BV82_0558).
* Xanthosine <=> Xanthine. Xanthosine + Orthophosphate <=> Xanthine + alpha-D-Ribose 1-phosphate (R02297, EC 2.4.2.1). Catalysed by purine/pyrimidine-nucleoside phosphorylase: BV82_1004.
* L-Asparagine <=> L-Aspartate. L-Asparagine + H2O <=> L-Aspartate + Ammonia (R00485, EC 3.5.1.1, 3.5.1.38). Catalysed by L-asparaginase: BV82_2230, BV82_4337, BV82_5009; glutamin-(asparagin-)ase: BV82_3721.
* Sulfate <=> Adenylyl sulfate. ATP + Sulfate <=> Diphosphate + Adenylyl sulfate (R00529, EC 2.7.7.4). Catalysed by bifunctional enzyme CysN/CysC: cysN (BV82_4668); sulfate adenylyltransferase subunit 2: cysD (BV82_4669).
* N-Acetylornithine <=> L-Ornithine. N-Acetylornithine + H2O <=> Acetate + L-Ornithine (R00669, EC 3.5.1.16). Catalysed by acetylornithine deacetylase: argE (BV82_1639), argE (BV82_2979).
* Ethanol <=> Acetaldehyde. Ethanol + NAD+ <=> Acetaldehyde + NADH + H+ (R00754, EC 1.1.1.1). Catalysed by S-(hydroxymethyl)glutathione dehydrogenase / alcohol dehydrogenase: BV82_0554; alcohol dehydrogenase: yiaY (BV82_5069); alcohol / (R,R)-butanediol / aldehyde dehydrogenase: BV82_5184.
* 5-Phosphoribosylamine <=> 5-Phospho-alpha-D-ribose 1-diphosphate. 5-Phosphoribosylamine + Diphosphate + L-Glutamate <=> L-Glutamine + 5-Phospho-alpha-D-ribose 1-diphosphate + H2O (R01072, EC 2.4.2.14). Catalysed by amidophosphoribosyltransferase: purF (BV82_4015).
* L-Leucine <=> 4-Methyl-2-oxopentanoate. L-Leucine + H2O + NAD+ <=> 4-Methyl-2-oxopentanoate + Ammonia + NADH + H+ (R01088, EC 1.4.1.9). Catalysed by leucine dehydrogenase: BV82_0200.
* L-Leucine <=> 4-Methyl-2-oxopentanoate. L-Leucine + 2-Oxoglutarate <=> 4-Methyl-2-oxopentanoate + L-Glutamate (R01090, EC 2.6.1.42). Catalysed by branched-chain amino acid aminotransferase: BV82_3793.
* Butanoyl-CoA <=> Crotonoyl-CoA. Butanoyl-CoA + NAD+ <=> Crotonoyl-CoA + NADH + H+ (R01171, EC 1.3.1.44). Catalysed by enoyl-[acyl-carrier protein] reductase / trans-2-enoyl-CoA reductase (NAD+): BV82_0177.
* Butanoyl-CoA <=> Crotonoyl-CoA. Butanoyl-CoA + FAD <=> FADH2 + Crotonoyl-CoA (R01175, EC 1.3.8.1, 1.3.8.7). Catalysed by butyryl-CoA dehydrogenase: BV82_1126; acyl-CoA dehydrogenase: BV82_1204, BV82_5124.
* beta-D-Glucose <=> beta-D-Glucose 6-phosphate. ATP + beta-D-Glucose <=> ADP + beta-D-Glucose 6-phosphate (R01600, EC 2.7.1.2). Catalysed by glucokinase: BV82_0384.
* Apo-[acyl-carrier protein] <=> Acyl-carrier protein. CoA + Apo-[acyl-carrier protein] <=> Adenosine 3',5'-bisphosphate + Acyl-carrier protein (R01625, EC 2.7.8.7). Catalysed by enterobactin synthetase component D / holo-[acyl-carrier protein] synthase: BV82_4323.
* alpha-D-Glucose <=> alpha-D-Glucose 6-phosphate. ATP + alpha-D-Glucose <=> ADP + alpha-D-Glucose 6-phosphate (R01786, EC 2.7.1.2). Catalysed by glucokinase: BV82_0384.
* (S)-3-Hydroxybutanoyl-CoA <=> Acetoacetyl-CoA. (S)-3-Hydroxybutanoyl-CoA + NAD+ <=> Acetoacetyl-CoA + NADH + H+ (R01975, EC 1.1.1.35). Catalysed by 3-hydroxyacyl-CoA dehydrogenase / enoyl-CoA hydratase / 3-hydroxybutyryl-CoA epimerase / enoyl-CoA isomerase: fadB (BV82_3910).
* N-Acetylornithine <=> N-Acetyl-L-glutamate 5-semialdehyde. N-Acetylornithine + 2-Oxoglutarate <=> N-Acetyl-L-glutamate 5-semialdehyde + L-Glutamate (R02283, EC 2.6.1.11). Catalysed by acetylornithine/N-succinyldiaminopimelate aminotransferase: BV82_1878.
* Prunasin <=> Mandelonitrile. Prunasin + H2O <=> Mandelonitrile + D-Glucose (R02558, EC 3.2.1.21). Catalysed by beta-glucosidase: bglX.
* (R,R)-Butane-2,3-diol <=> (R)-Acetoin. (R,R)-Butane-2,3-diol + NAD+ <=> (R)-Acetoin + NADH + H+ (R02946, EC 1.1.1.4). Catalysed by (R,R)-butanediol dehydrogenase / meso-butanediol dehydrogenase / diacetyl reductase: BV82_2859; alcohol / (R,R)-butanediol / aldehyde dehydrogenase: BV82_5184.
* Prunasin <=> Amygdalin. Prunasin + D-Glucose <=> Amygdalin + H2O (R02985, EC 3.2.1.21). Catalysed by beta-glucosidase: bglX.
* (S)-3-Hydroxybutanoyl-CoA <=> Crotonoyl-CoA. (S)-3-Hydroxybutanoyl-CoA <=> Crotonoyl-CoA + H2O (R03026, EC 4.2.1.17). Catalysed by enoyl-CoA hydratase: BV82_1127, BV82_5061; 3-hydroxyacyl-CoA dehydrogenase / enoyl-CoA hydratase / 3-hydroxybutyryl-CoA epimerase / enoyl-CoA isomerase: fadB.
* (S)-2-Methylbutanoyl-CoA <=> 2-Methylbut-2-enoyl-CoA. (S)-2-Methylbutanoyl-CoA + Acceptor <=> 2-Methylbut-2-enoyl-CoA + Reduced acceptor (R03172, EC 1.3.8.1, 1.3.8.7). Catalysed by butyryl-CoA dehydrogenase: BV82_1126; acyl-CoA dehydrogenase: BV82_1204, BV82_5124.
* Links (S)-2-Methylbutanoyl-CoA and CoA. (S)-2-Methylbutanoyl-CoA + Enzyme N6-(dihydrolipoyl)lysine <=> CoA + [Dihydrolipoyllysine-residue (2-methylpropanoyl)transferase] S-(2-methylbutanoyl)dihydrolipoyllysine (R03174, EC 2.3.1.168). Catalysed by 2-oxoisovalerate dehydrogenase E2 component (dihydrolipoyl transacylase): BV82_0839.
* 5-Phosphoribosylamine <=> 5'-Phosphoribosylglycinamide. ATP + 5-Phosphoribosylamine + Glycine <=> ADP + Orthophosphate + 5'-Phosphoribosylglycinamide (R04144, EC 6.3.4.13). Catalysed by phosphoribosylamine---glycine ligase: purD (BV82_2853).
* 5'-Phosphoribosylglycinamide <=> 5'-Phosphoribosyl-N-formylglycinamide. 10-Formyltetrahydrofolate + 5'-Phosphoribosylglycinamide <=> Tetrahydrofolate + 5'-Phosphoribosyl-N-formylglycinamide (R04325, EC 2.1.2.2). Catalysed by phosphoribosylglycinamide formyltransferase 1: purN (BV82_4295).
* 5'-Phosphoribosyl-N-formylglycinamide <=> 2-(Formamido)-N1-(5'-phosphoribosyl)acetamidine. ATP + 5'-Phosphoribosyl-N-formylglycinamide + L-Glutamine + H2O <=> ADP + Orthophosphate + 2-(Formamido)-N1-(5'-phosphoribosyl)acetamidine + L-Glutamate (R04463, EC 6.3.5.3). Catalysed by phosphoribosylformylglycinamidine synthase: purL (BV82_0417).
* 2-(Formamido)-N1-(5'-phosphoribosyl)acetamidine <=> Aminoimidazole ribotide. ATP + 2-(Formamido)-N1-(5'-phosphoribosyl)acetamidine <=> ADP + Orthophosphate + Aminoimidazole ribotide (R04208, EC 6.3.3.1). Catalysed by phosphoribosylformylglycinamidine cyclo-ligase: purM (BV82_4294).
* Aminoimidazole ribotide <=> 5-Carboxyamino-1-(5-phospho-D-ribosyl)imidazole. ATP + Aminoimidazole ribotide + HCO3- <=> ADP + Orthophosphate + 5-Carboxyamino-1-(5-phospho-D-ribosyl)imidazole (R07404, EC 6.3.4.18). Catalysed by 5-(carboxyamino)imidazole ribonucleotide synthase: BV82_2225.
* 5-Carboxyamino-1-(5-phospho-D-ribosyl)imidazole <=> 1-(5-Phospho-D-ribosyl)-5-amino-4-imidazolecarboxylate (R07405, EC 5.4.99.18). Catalysed by 5-(carboxyamino)imidazole ribonucleotide mutase: purE (BV82_2226).
* 1-(5-Phospho-D-ribosyl)-5-amino-4-imidazolecarboxylate <=> 1-(5'-Phosphoribosyl)-5-amino-4-(N-succinocarboxamide)-imidazole. ATP + 1-(5-Phospho-D-ribosyl)-5-amino-4-imidazolecarboxylate + L-Aspartate <=> ADP + Orthophosphate + 1-(5'-Phosphoribosyl)-5-amino-4-(N-succinocarboxamide)-imidazole (R04591, EC 6.3.2.6). Catalysed by phosphoribosylaminoimidazole-succinocarboxamide synthase: purC (BV82_0648).
* 1-(5'-Phosphoribosyl)-5-amino-4-(N-succinocarboxamide)-imidazole <=> 1-(5'-Phosphoribosyl)-5-amino-4-imidazolecarboxamide. 1-(5'-Phosphoribosyl)-5-amino-4-(N-succinocarboxamide)-imidazole <=> Fumarate + 1-(5'-Phosphoribosyl)-5-amino-4-imidazolecarboxamide (R04559, EC 4.3.2.2). Catalysed by adenylosuccinate lyase: purB (BV82_1241).
* 1-(5'-Phosphoribosyl)-5-amino-4-imidazolecarboxamide <=> 1-(5'-Phosphoribosyl)-5-formamido-4-imidazolecarboxamide. 10-Formyltetrahydrofolate + 1-(5'-Phosphoribosyl)-5-amino-4-imidazolecarboxamide <=> Tetrahydrofolate + 1-(5'-Phosphoribosyl)-5-formamido-4-imidazolecarboxamide (R04560, EC 2.1.2.3). Catalysed by phosphoribosylaminoimidazolecarboxamide formyltransferase / IMP cyclohydrolase: purH.
* 5'-Phosphoribosylglycinamide <=> 5'-Phosphoribosyl-N-formylglycinamide. Formate + ATP + 5'-Phosphoribosylglycinamide <=> ADP + Orthophosphate + 5'-Phosphoribosyl-N-formylglycinamide (R06974, EC 6.3.1.21). Catalysed by phosphoribosylglycinamide formyltransferase 2: purT (BV82_0449).
* (2S,3S)-3-Hydroxy-2-methylbutanoyl-CoA <=> 2-Methylacetoacetyl-CoA. (2S,3S)-3-Hydroxy-2-methylbutanoyl-CoA + NAD+ <=> 2-Methylacetoacetyl-CoA + NADH + H+ (R04203, EC 1.1.1.35). Catalysed by 3-hydroxyacyl-CoA dehydrogenase / enoyl-CoA hydratase / 3-hydroxybutyryl-CoA epimerase / enoyl-CoA isomerase: fadB.
* (2S,3S)-3-Hydroxy-2-methylbutanoyl-CoA <=> 2-Methylbut-2-enoyl-CoA. (2S,3S)-3-Hydroxy-2-methylbutanoyl-CoA <=> 2-Methylbut-2-enoyl-CoA + H2O (R04204, EC 4.2.1.17). Catalysed by enoyl-CoA hydratase: BV82_1127, BV82_5061; 3-hydroxyacyl-CoA dehydrogenase / enoyl-CoA hydratase / 3-hydroxybutyryl-CoA epimerase / enoyl-CoA isomerase: fadB.
* 2-Octaprenyl-6-methoxy-1,4-benzoquinone <=> 2-Octaprenyl-3-methyl-6-methoxy-1,4-benzoquinone. 2-Octaprenyl-6-methoxy-1,4-benzoquinone + S-Adenosyl-L-methionine <=> 2-Octaprenyl-3-methyl-6-methoxy-1,4-benzoquinone + S-Adenosyl-L-homocysteine (R04990). Catalysed by demethylmenaquinone methyltransferase / 2-methoxy-6-polyprenyl-1,4-benzoquinol methylase: ubiE.
* Ethanol <=> Acetaldehyde. Ethanol + 2 Ferricytochrome c <=> 2 Ferrocytochrome c + Acetaldehyde + 2 H+ (R05198, EC 1.1.2.8). Catalysed by alcohol dehydrogenase (cytochrome c): exaA (BV82_2997).
* 2-Octaprenyl-3-methyl-5-hydroxy-6-methoxy-1,4-benzoquinone <=> Ubiquinone-8. 2-Octaprenyl-3-methyl-5-hydroxy-6-methoxy-1,4-benzoquinone + S-Adenosyl-L-methionine <=> Ubiquinone-8 + S-Adenosyl-L-homocysteine (R05614, EC 2.1.1.64). Catalysed by 2-polyprenyl-6-hydroxyphenyl methylase / 3-demethylubiquinone-9 3-methyltransferase: ubiG.
* meso-2,3-Butanediol <=> (S)-Acetoin. meso-2,3-Butanediol + NAD+ <=> (S)-Acetoin + NADH + H+ (R10504, EC 1.1.1.-). Catalysed by (R,R)-butanediol dehydrogenase / meso-butanediol dehydrogenase / diacetyl reductase: BV82_2859.
* Tabtoxinine-beta-lactam <=> N1-Acetyl-tabtoxinine-beta-lactam. Acetyl-CoA + Tabtoxinine-beta-lactam <=> CoA + N1-Acetyl-tabtoxinine-beta-lactam (R10893, EC 2.3.1.-). Catalysed by acetyltransferase: BV82_2822.
* Dihydro-heme d1 <=> Heme d1. Dihydro-heme d1 + Acceptor <=> Heme d1 + Reduced acceptor (R12698). Catalysed by dihydro-heme d1 dehydrogenase: BV82_3260.
* UDP-glucose <=> D-Glucose 1-phosphate. UTP + D-Glucose 1-phosphate <=> Diphosphate + UDP-glucose (R00289, EC 2.7.7.9). Catalysed by UTP--glucose-1-phosphate uridylyltransferase: galU (BV82_1472).
* D-Fructose <=> D-Fructose 6-phosphate. ATP + D-Fructose <=> ADP + D-Fructose 6-phosphate (R00760, EC 2.7.1.4). Catalysed by fructokinase: BV82_3271.
* Sucrose <=> D-Fructose. Sucrose + H2O <=> D-Fructose + D-Glucose (R00801, EC 3.2.1.26). Catalysed by beta-fructofuranosidase: BV82_3277.
* (S)-3-Methyl-2-oxopentanoic acid + Enzyme N6-(lipoyl)lysine <=> [Dihydrolipoyllysine-residue (2-methylpropanoyl)transferase] S-(2-methylbutanoyl)dihydrolipoyllysine + CO2 (R04225, EC 1.2.4.4). Catalysed by 2-oxoisovalerate dehydrogenase E1 component subunit alpha: BV82_0841; 2-oxoisovalerate dehydrogenase E1 component subunit beta: BV82_0840.
* Enzyme N6-(dihydrolipoyl)lysine + NAD+ <=> Enzyme N6-(lipoyl)lysine + NADH + H+ (R07618, EC 1.8.1.4). Catalysed by dihydrolipoyl dehydrogenase: lpdA.

## Other genes on the map
* glpE (BV82_1906): thiosulfate sulfurtransferase GlpE [K02439; EC 2.8.1.1]
* plsX (BV82_4058): phosphate acyltransferase PlsX [K03621; EC 2.3.1.274]
* BV82_3751: lysine N(6)-hydroxylase/L-ornithine N(5)-oxygenase family protein [K10531; EC 1.14.13.195, 1.14.13.196]
* aguB (BV82_1341): N-carbamoylputrescine amidase [K12251; EC 3.5.1.53]
* aguB (BV82_1711): N-carbamoylputrescine amidase [K12251; EC 3.5.1.53]
* BV82_0208: isocyanide synthase family protein [K22952; EC 4.1.99.24]
* BV82_3232: SCP2 sterol-binding domain-containing protein [K24843]

Name of this pathway: Biosynthesis of secondary metabolites - Pseudomonas donghuensis
KEGG pathway pdw01110

## Modules complete in this genome
* Valine/isoleucine biosynthesis, pyruvate => valine / 2-oxobutanoate => isoleucine (M00019)
* Cysteine biosynthesis, serine => cysteine (M00021)
* Shikimate pathway, phosphoenolpyruvate + erythrose-4P => chorismate (M00022)
* Tryptophan biosynthesis, chorismate => tryptophan (M00023)
* Phenylalanine biosynthesis, chorismate => phenylpyruvate => phenylalanine (M00024)
* Riboflavin biosynthesis, plants and bacteria, GTP => riboflavin/FMN/FAD (M00125)
* Histidine biosynthesis, PRPP => histidine (M00026)
* Tyrosine biosynthesis, chorismate => arogenate => tyrosine (M00040)
* Ubiquinone biosynthesis, prokaryotes, chorismate (+ polyprenyl-PP) => ubiquinol (M00117)
* Threonine biosynthesis, aspartate => homoserine => threonine (M00018)
* Heme biosynthesis, plants and bacteria, glutamate => heme (M00121)
* Leucine biosynthesis, 2-oxoisovalerate => 2-oxoisocaproate (M00432)
* Siroheme biosynthesis, glutamyl-tRNA => siroheme (M00846)
* dTDP-L-Rha biosynthesis, Glc-1P => dTDP-L-Rha (M00793)
* Ubiquinone biosynthesis, O2-independent, prokaryotes, chorismate (+ polyprenyl-PP) => ubiquinol (M00989)

## Related pathways
* Glycolysis / Gluconeogenesis; Citrate cycle (TCA cycle); Pentose phosphate pathway; Ascorbate and aldarate metabolism; Ubiquinone and other terpenoid-quinone biosynthesis; Arginine biosynthesis; Purine metabolism; Alanine, aspartate and glutamate metabolism; Glycine, serine and threonine metabolism; Monobactam biosynthesis; Cysteine and methionine metabolism; Valine, leucine and isoleucine degradation; Valine, leucine and isoleucine biosynthesis; Lysine biosynthesis; Carbapenem biosynthesis; Histidine metabolism; Tryptophan metabolism; Phenylalanine, tyrosine and tryptophan biosynthesis; Novobiocin biosynthesis; Phosphonate and phosphinate metabolism; Cyanoamino acid metabolism; Starch and sucrose metabolism; Streptomycin biosynthesis; Polyketide sugar unit biosynthesis; Acarbose and validamycin biosynthesis; Glycerophospholipid metabolism; alpha-Linolenic acid metabolism; Glyoxylate and dicarboxylate metabolism; Butanoate metabolism; Riboflavin metabolism; Pantothenate and CoA biosynthesis; Porphyrin metabolism; Terpenoid backbone biosynthesis; Carotenoid biosynthesis; Biosynthesis of various other secondary metabolites; Biosynthesis of various plant secondary metabolites; Biosynthesis of siderophore group nonribosomal peptides
